One subsystem of GCA_000742135.1 (dienerlab/2026_strain_course), a genome-scale metabolic model of an organism or community that the file does not name: 7 reactions and 6 genes.

- Formaldehyde + 3-Methyl-2-oxobutanoate => 2-Dehydropantoate in the cytosol. 2-dehydropantoate formaldehyde-lyase (3-methyl-2-oxobutanoate-forming) (EC 2.1.2.11), encoded by KN046818_1_598. KEGG R01216; MetaNetX MNXR94792.
- H2O + 5-10-Methylenetetrahydrofolate + 3-Methyl-2-oxobutanoate <=> Tetrahydrofolate + 2-Dehydropantoate in the cytosol. 5,10-Methylenetetrahydrofolate:3-methyl-2-oxobutanoate hydroxymethyltransferase (EC 2.1.2.11), encoded by KN046818_1_598. KEGG R01226; MetaNetX MNXR101702.
- NADP + Pantoate <=> H+ + NADPH + 2-Dehydropantoate in the cytosol. (R)-Pantoate:NADP+ 2-oxidoreductase (EC 1.1.1.169), encoded by KN046818_1_1905 or KN046818_1_4758 or KN046818_1_853. KEGG R02472; MetaNetX MNXR97779.
- ATP + beta-Alanine + Pantoate => PPi + 2 H+ + AMP + PAN in the cytosol. (R)-Pantoate:beta-alanine ligase (AMP-forming) (EC 6.3.2.1), encoded by KN046818_1_597. KEGG R02473; MetaNetX MNXR102345.
- ATP + PAN => H+ + ADP + 4-phosphopantothenate in the cytosol. ATP:pantothenate 4'-phosphotransferase (EC 2.7.1.33), encoded by KN046818_1_4859. KEGG R03018; MetaNetX MNXR103050.
- ATP + Pantetheine => H+ + ADP + Phosphopantetheine in the cytosol. ATP:pantothenate 4'-phosphotransferase (EC 2.7.1.33), encoded by KN046818_1_4859. KEGG R02971; MetaNetX MNXR95885.
- ATP + N-Pantothenoylcysteine => H+ + ADP + (R)-4'-Phosphopantothenoyl-L-cysteine in the cytosol. ATP:pantothenate 4'-phosphotransferase (EC 2.7.1.33), encoded by KN046818_1_4859. KEGG R04391; MetaNetX MNXR95866.

Subsystem: phosphopantothenate biosynthesis I